A KEGG organism pathway
Organism: Alteromonas mediterranea U7 (Prokaryotes > Bacteria > other Gammaproteobacteria > Alteromonas)
The steps and any description are KEGG's general ones. This genome's genes are matched to them by orthology.

Genes
- rpoB (I876_17855): DNA-directed RNA polymerase subunit beta [K03043; EC 2.7.7.6]
- I876_17850: DNA-directed RNA polymerase subunit beta' [K03046; EC 2.7.7.6]
- I876_17205: DNA-directed RNA polymerase subunit alpha [K03040; EC 2.7.7.6]
- rpoZ (I876_00680): DNA-directed RNA polymerase subunit omega [K03060; EC 2.7.7.6]

The pathway described above: RNA polymerase - Alteromonas mediterranea U7
KEGG pathway amae03020
Class: Genetic Information Processing > Transcription
